Phenylalanine metabolism in Escherichia coli P02997067 6
Subsystem of AGORA2 Escherichia coli P02997067 6, a genome-scale metabolic model of Escherichia coli P02997067 6, version 2.01. It holds 26 reactions and 26 genes.

1. 3-hydroxycinnamate hydroxylase, EC 1.14.13.-
   3-hydroxycinnamic acid + H+ + NADH + O2 => 2,3-dihydroxicinnamic acid + H2O + NAD+  (cytosol)
   Genes: ECP029970676_RS04125
   MetaNetX MNXR156

2. 3-(3-hydroxy-phenyl)propionate hydroxylase, EC 1.14.13.-
   3-(3-hydroxy-phenyl)propionate + H+ + NADH + O2 => 3-(2,3-Dihydroxyphenyl)propanoate + H2O + NAD+  (cytosol)
   Genes: ECP029970676_RS04125
   MetaNetX MNXR162

3. Cinnamate dioxygenase, EC 1.14.12.19, 1.14.12.-
   trans-Cinnamate + H+ + NADH + O2 => cis-3-(3-carboxyethenyl)-3,5-cyclohexadiene-1,2-diol + NAD+  (cytosol)
   Genes: ECP029970676_RS17415 or ECP029970676_RS17420
   MetaNetX MNXR1169

4. 2,3-dihydroxycinnamate dehydrogenase, EC 1.3.1.87
   cis-3-(3-carboxyethenyl)-3,5-cyclohexadiene-1,2-diol + NAD+ => 2,3-dihydroxicinnamic acid + H+ + NADH  (cytosol)
   Genes: ECP029970676_RS17430
   MetaNetX MNXR1546

5. 3-deoxy-D-arabino-heptulosonate 7-phosphate synthetase, EC 4.1.2.15
   D-Erythrose 4-phosphate + H2O + Phosphoenolpyruvate => 2-Dehydro-3-deoxy-D-arabino-heptonate 7-phosphate + phosphate  (cytosol)
   Genes: unknown gene and (ECP029970676_RS17995 or ECP029970676_RS09005 or ECP029970676_RS12615) and unknown gene
   MetaNetX MNXR1486

6. 3-dehydroquinate synthase, EC 4.2.3.4
   2-Dehydro-3-deoxy-D-arabino-heptonate 7-phosphate => 3-Dehydroquinate + phosphate  (cytosol)
   Genes: ECP029970676_RS21900
   MetaNetX MNXR1594

7. 3-dehydroquinate dehydratase, irreversible, EC 4.2.1.10
   3-Dehydroquinate => 3-Dehydroshikimate + H2O  (cytosol)
   Genes: ECP029970676_RS12550
   MetaNetX MNXR55233

8. shikimate dehydrogenase, EC 1.1.1.25
   3-Dehydroshikimate + H+ + NADPH <=> NADP+ + Shikimate  (cytosol)
   Genes: ECP029970676_RS24835 or ECP029970676_RS12545
   MetaNetX MNXR55917

9. shikimate kinase, EC 2.7.1.71
   ATP + Shikimate => ADP + H+ + Shikimate 5-phosphate  (cytosol)
   Genes: 1116131.3.4309_1.peg
   MetaNetX MNXR4842

10. 3-phosphoshikimate 1-carboxyvinyltransferase, EC 2.5.1.19
   Phosphoenolpyruvate + Shikimate 5-phosphate <=> 5-O-(1-Carboxyvinyl)-3-phosphoshikimate + phosphate  (cytosol)
   Genes: 1116131.3.1362.peg
   MetaNetX MNXR4464

11. chorismate synthase, EC 4.2.3.5
   5-O-(1-Carboxyvinyl)-3-phosphoshikimate => chorismate + phosphate  (cytosol)
   Genes: 1116131.3.3217_9.peg
   MetaNetX MNXR1160

12. chorismate mutase, EC 5.4.99.5
   chorismate => Prephenate  (cytosol)
   Genes: 1116131.3.3523_10_13.peg or 1116131.3.3524_10_23.peg
   MetaNetX MNXR1159

13. L-arogenate:2-oxoglutarate aminotransferase, EC 2.6.1.57
   L-Arogenate + Oxaloacetate <=> L-aspartate + Prephenate  (cytosol)
   Genes: 1116131.3.1382_21.peg or 1116131.3.2837_20.peg or 1116131.3.5107_16.peg
   MetaNetX MNXR8691

14. prephenate dehydratase, EC 4.2.1.51
   H+ + Prephenate => CO2 + H2O + keto-phenylpyruvate  (cytosol)
   Genes: 1116131.3.3523_10_13.peg
   MetaNetX MNXR4404

15. Phenylalanine Transaminase, EC 2.6.1.1, 2.6.1.42, 2.6.1.5, 2.6.1.57, 2.6.1.58, 2.6.1.9
   2-Oxoglutarate + L-phenylalanine <=> L-glutamate + keto-phenylpyruvate  (cytosol)
   Genes: 1116131.3.1382_21.peg or 1116131.3.2837_20.peg or 1116131.3.5107_16.peg
   Rhea 25155; KEGG R00694; MetaNetX MNXR102631

16. 2-hydroxy-6-ketonona-2,4-dienedioic acid hydrolase, EC 3.7.1.-
   H2O + 2-Hydroxy-6-oxonona-2,4-diene-1,9-dioate => H+ + 2-Oxopent-4-enoate + Succinate  (cytosol)
   Genes: ECP029970676_RS04135
   MetaNetX MNXR71753

17. 2-oxopent-4-enoate hydratase, EC 4.2.1.80
   H2O + 2-Oxopent-4-enoate => 4-Hydroxy-2-oxopentanoate  (cytosol)
   Genes: ECP029970676_RS04140
   MetaNetX MNXR69594

18. 4-hydroxy-2-oxopentanoate aldolase, EC 4.1.3.39
   4-Hydroxy-2-oxopentanoate => Acetaldehyde + Pyruvate  (cytosol)
   Genes: ECP029970676_RS04150
   MetaNetX MNXR2997

19. 2-hydroxy-6-ketononotrienedioate hydrolase, EC 3.7.1.14
   H2O + 2-hydroxy-6-ketononatrienedioate => Fumarate + H+ + 2-Oxopent-4-enoate  (cytosol)
   Genes: ECP029970676_RS04135
   MetaNetX MNXR79300

20. Melilotate 3-monooxygenase, EC 1.14.13.4
   H+ + Melilotate + NADH + O2 => 3-(2,3-Dihydroxyphenyl)propanoate + H2O + NAD+  (cytosol)
   Genes: ECP029970676_RS04125
   MetaNetX MNXR7422

21. Phenylpropanoate Dioxygenase, EC 1.14.12.19
   H+ + NADH + O2 + Phenylpropanoate => cis-3-(3-carboxyethyl)-3,5-cyclohexadiene-1,2-diol + NAD+  (cytosol)
   Genes: ECP029970676_RS17415 or ECP029970676_RS17420 or (ECP029970676_RS17435 and ECP029970676_RS17425)
   MetaNetX MNXR4410

22. 2,3-dihydroxyphenylpropionate dehydrogenase, EC 1.3.1.87
   cis-3-(3-carboxyethyl)-3,5-cyclohexadiene-1,2-diol + NAD+ => 3-(2,3-Dihydroxyphenyl)propanoate + H+ + NADH  (cytosol)
   Genes: ECP029970676_RS17430
   MetaNetX MNXR1582

23. Phenylacetaldehyde:NAD+ Oxidoreductase Phenylalanine Metabolism Styrene Degradation, EC 1.2.1.5
   H2O + NAD+ + phenylacetaldehyde => 2 H+ + NADH + phenylacetate  (cytosol)
   Genes: ECP029970676_RS08515
   MetaNetX MNXR652

24. Phenylacetate Coenzyme A Ligase, EC 6.2.1.30
   ATP + CoA + phenylacetate => AMP + phenylacetyl-CoA(4-) + Diphosphate  (cytosol)
   Genes: ECP029970676_RS08580
   Rhea 20959; KEGG R02539; MetaNetX MNXR102315

25. predicted multicomponent oxygenase/reductase subunit for phenylacetic acid degradation, EC 1.14.13.149
   H2O + O2 + phenylacetyl-CoA(4-) => cis-dihydrodiol derivative of phenylacetyl-CoA  (cytosol)

26. Beta-ketoadipyl-CoA thiolase, EC 2.3.1.16
   CoA + cis-dihydrodiol derivative of phenylacetyl-CoA + H2O => Acetyl-CoA + 3-hydroxyadipyl-CoA  (cytosol)